Modeling: Demand in Thalassiosira pseudonana
Subsystem of Thalassiosira pseudonana CCMP 1335, acclimated to 200 umol photons m-2 s-1 (jzavorskas/GCB_Diatom), a genome-scale metabolic model of Thalassiosira pseudonana. It holds 1 reaction.

Boundary reactions, cytosol, leaves the system: Biomass: Total.